Shigellosis - Erwinia sp. Ejp617
KEGG pathway erj05131
Organism: Erwinia sp. Ejp617 (Prokaryotes > Bacteria > Enterobacteria > Erwinia)
The steps and any description are KEGG's general ones. This genome's genes are matched to them by orthology.
Class: Human Diseases > Infectious disease: bacterial

Genes
* fliC (EJP617_01390): Phase 1 flagellin [K02406]
* fliC (EJP617_32020): Flagellin [K02406]
* prgI (EJP617_27220): Type III secretion needle MxiH like protein [K03221]
* sipB (EJP617_27360): Cell invasion protein SipB [K13285]
* sipD (EJP617_27380): Putative invasin-like protein SipD [K13287]
* EJP617_27210: Type III secretion apparatus protein [K22487]
